Bl_obeum_A2162 (cumbof/muODE): pyrimidine deoxyribonucleotides de novo biosynthesis II
Organism: an organism or community that the file does not name
23 reactions and 3 genes.

1. ATP:2'-deoxy-5-hydroxymethylcytidine-5'-diphosphate phosphotransferase (rxn00107_c0), EC 2.7.4.6
   ATP + 2'-Deoxy-5-hydroxymethylcytidine-5'-diphosphate <=> ADP + 2'-Deoxy-5-hydroxymethylcytidine-5'-triphosphate  (cytosol)

2. ATP:5-hydroxymethyldeoxycytidylate phosphotransferase (rxn00108_c0), EC 2.7.4.12, 2.7.4.13, 2.7.4.9
   ADP + 2'-Deoxy-5-hydroxymethylcytidine-5'-diphosphate <=> H+ + ATP + 5-Hydroxymethyldeoxycytidylate  (cytosol)
   Genes: NZ_DS483516_1_175

3. ATP:UDP phosphotransferase (rxn00117_c0), EC 2.7.4.6
   ATP + UDP <=> ADP + UTP  (cytosol)

4. Anaerobic Uridine desoxribonucleotide-triphosphate reductase (rxn90016_c0), EC 1.1.98.6
   H+ + UTP + Formate => CO2 + H2O + dUTP  (cytosol)
   Genes: NZ_DS483516_1_153

5. ATP:dUDP phosphotransferase (rxn01678_c0), EC 2.7.4.6
   ATP + dUDP <=> ADP + dUTP  (cytosol)

6. ATP:GDP phosphotransferase (rxn00237_c0), EC 2.7.4.6
   ATP + GDP <=> ADP + GTP  (cytosol)

7. ATP:nucleoside-diphosphate phosphotransferase (rxn00238_c0), EC 2.7.4.6
   ATP + NDP <=> ADP + NTP  (cytosol)

8. ATP:CDP phosphotransferase (rxn00409_c0), EC 2.7.4.6
   ATP + CDP <=> ADP + CTP  (cytosol)

9. Anaerobic Cytosine desoxribonucleotide-triphosphate reductase (rxn90014_c0), EC 1.1.98.6
   H+ + Formate + CTP => CO2 + H2O + dCTP  (cytosol)
   Genes: NZ_DS483516_1_153

10. ATP:dCDP phosphotransferase (rxn01673_c0), EC 2.7.4.6
   ATP + dCDP <=> ADP + dCTP  (cytosol)

11. ATP:IDP phosphotransferase (rxn00515_c0), EC 2.7.4.6
   ATP + IDP <=> ADP + ITP  (cytosol)

12. ATP:dADP phosphotransferase (rxn00839_c0), EC 2.7.4.6
   ATP + dADP <=> ADP + dATP  (cytosol)

13. ATP:(d)GMP phosphotransferase (rxn01509_c0), EC 2.7.4.12, 2.7.4.13, 2.7.4.9
   H+ + ATP + dGMP <=> ADP + dGDP  (cytosol)
   Genes: NZ_DS483516_1_175

14. ATP:dGDP phosphotransferase (rxn01353_c0), EC 2.7.4.6
   ATP + dGDP <=> ADP + dGTP  (cytosol)

15. ATP:dUMP phosphotransferase (rxn01517_c0), EC 2.7.4.12, 2.7.4.13, 2.7.4.9
   H+ + ATP + dUMP <=> ADP + dUDP  (cytosol)
   Genes: NZ_DS483516_1_175

16. 5,10-Methylenetetrahydrofolate:dUMP C-methyltransferase (rxn01520_c0), EC 2.1.1.45
   5-10-Methylenetetrahydrofolate + dUMP => Dihydrofolate + dTMP  (cytosol)
   Genes: NZ_DS483516_1_225

17. ATP:dTMP phosphotransferase (rxn01513_c0), EC 2.7.4.12, 2.7.4.13, 2.7.4.9
   H+ + ATP + dTMP <=> ADP + dTDP  (cytosol)
   Genes: NZ_DS483516_1_175

18. ATP:dTDP phosphotransferase (rxn01512_c0), EC 2.7.4.6
   ATP + dTDP <=> ADP + TTP  (cytosol)

19. TMDSf (rxn11007_c0), EC 2.1.1.45
   5-10-Methylenetetrahydrofolate + dUMP + FMNH2 <=> H+ + FMN + Tetrahydrofolate + dTMP  (cytosol)
   Genes: NZ_DS483516_1_225

20. ATP:dIDP phosphotransferase (rxn02517_c0), EC 2.7.4.6
   ATP + dIDP <=> ADP + dITP  (cytosol)

21. ATP:deoxynucleoside-phosphate phosphotransferase (rxn06630_c0), EC 2.7.4.12, 2.7.4.13, 2.7.4.9
   ATP + Deoxynucleoside phosphate <=> ADP + Deoxynucleoside diphosphate  (cytosol)
   Genes: NZ_DS483516_1_175

22. Anaerobic Adenosine desoxribonucleotide-triphosphate reductase (rxn90013_c0), EC 1.1.98.6
   H+ + ATP + Formate => CO2 + H2O + dATP  (cytosol)
   Genes: NZ_DS483516_1_153

23. Anaerobic Guanine desoxribonucleotide-triphosphate reductase (rxn90015_c0), EC 1.1.98.6
   H+ + Formate + GTP => CO2 + H2O + dGTP  (cytosol)
   Genes: NZ_DS483516_1_153